One subsystem of TBE6-bin-02 (celawson87/reverseEcology), a genome-scale metabolic model of an organism or community that the file does not name: 4 reactions and 6 genes.
The model file names no subsystems; reactions are grouped by the subsystem or pathway that their identifiers have in BiGG, VMH, KEGG or MetaCyc, so a group may be only a fragment of its pathway.

1. D-erythrose 4-phosphate:NAD+ oxidoreductase, EC 1.2.1.72
   H2O + NAD + D-Erythrose4-phosphate → NADH + 2 H+ + 4-Phosphoerythronate  (cytosol)
   Genes: TBE6-bin-02_CDS_5676 or TBE6-bin-02_CDS_5831

2. O-Phospho-4-hydroxy-L-threonine phospho-lyase (adding water), EC 4.2.3.1
   H2O + 4-(Phosphonooxy)-threonine → Phosphate + 4-Hydroxy-L-threonine  (cytosol)
   Genes: TBE6-bin-02_CDS_4817

3. Pyridoxal 5 phosphate synthase
   L-Glutamine + Glyceraldehyde3-phosphate + D-Ribulose5-phosphate → 3 H2O + Phosphate + Pyridoxal phosphate + L-Glutamate + H+  (cytosol)
   Genes: TBE6-bin-02_CDS_5280 or TBE6-bin-02_CDS_5279

4. O-Phospho-4-hydroxy-L-threonine:2-oxoglutarate aminotransferase, EC 2.6.1.52
   2-Oxoglutarate + 4-(Phosphonooxy)-threonine ⇌ L-Glutamate + 2-Oxo-3-hydroxy-4-phosphobutanoate  (cytosol)
   Genes: TBE6-bin-02_CDS_3418

Genes: TBE6-bin-02_CDS_5676, TBE6-bin-02_CDS_5831, TBE6-bin-02_CDS_4817, TBE6-bin-02_CDS_5280, TBE6-bin-02_CDS_5279, TBE6-bin-02_CDS_3418

Subsystem: Vitamin B6 metabolism